Folate Metabolism in an organism or community that the file does not name
Subsystem of iSS724 (opencobra/m_model_collection), a genome-scale metabolic model of an organism or community that the file does not name. It holds 3 reactions.
The model file names no subsystems; reactions are grouped by the subsystem or pathway that their identifiers have in BiGG, VMH, KEGG or MetaCyc, so a group may be only a fragment of its pathway.

1. Formimidoyltransferase cyclodeaminase reversible (FTCD), EC 4.3.1.4
   FMGLU + THF ⇌ GLU + FTHF  (cytoplasm)

2. FTHFL
   FOUR + ATP C10H12N5O13P3 + THF ⇌ PI + ADP + FTHF  (cytoplasm)

3. Folylpolyglutamate synthetase (FPGS)
   GLU + ATP C10H12N5O13P3 ⇌ PI + ADP  (cytoplasm)